One subsystem of halo_metacycmodel_80 (Halo-GEM), a genome-scale metabolic model of an organism that the file does not name: 3 reactions and 3 genes.

1. pyrroline-5-carboxylate reductase;PCA reductase, EC 1.5.1.2
   (S)-1-pyrroline-5-carboxylate + NADH-P-OR-NOP + 2 H+ → NAD(P)+ + L-proline  (system)
   Genes: g2318

2. proline racemase, EC 5.1.1.4
   L-proline ⇌ D-proline  (system)
   Genes: g0813

3. ornithine aminotransferase;ornithine delta-transaminase;ornithine delta-aminotransferase;ornithine-delta-aminotransferase, EC 2.6.1.13
   2-oxoglutarate + L-ornithine ⇌ L-glutamate + L-glutamate-5-semialdehyde  (system)
   Genes: g0851

Genes: g2318, g0813, g0851

Subsystem: L-ornithine degradation II (Stickland reaction)